A KEGG organism pathway
Organism: Amycolatopsis thermalba (Prokaryotes > Bacteria > Actinomycetota > Amycolatopsis)
Derived from the reference map by orthology, which does not show that the pathway is active here.
Only part of this genome's gene assignments is listed here. (part 5 of 6)

## Further reactions
* L-Glutamate <=> (S)-1-Pyrroline-5-carboxylate. (S)-1-Pyrroline-5-carboxylate + NAD+ + 2 H2O <=> L-Glutamate + NADH + H+ (R00707, EC 1.2.1.88). Catalysed by 1-pyrroline-5-carboxylate dehydrogenase: pruA.
* 2-Oxoglutarate <=> L-Glutamate. L-Glutamate + NAD+ + H2O <=> 2-Oxoglutarate + Ammonia + NADH + H+ (R00243, EC 1.4.1.3). Catalysed by glutamate dehydrogenase (NAD(P)+): L1857_08865.
* Glyoxylate <=> 2-Hydroxy-3-oxopropanoate. 2 Glyoxylate <=> 2-Hydroxy-3-oxopropanoate + CO2 (R00013, EC 4.1.1.47). Catalysed by tartronate-semialdehyde synthase: gcl (L1857_22225).
* (4R)-4-Hydroxy-2-oxoglutarate <=> L-erythro-4-Hydroxyglutamate. L-erythro-4-Hydroxyglutamate + 2-Oxoglutarate <=> (4R)-4-Hydroxy-2-oxoglutarate + L-Glutamate (R05052, EC 2.6.1.1). Catalysed by aspartate aminotransferase: L1857_20145.
* L-erythro-4-Hydroxyglutamate <=> L-1-Pyrroline-3-hydroxy-5-carboxylate. L-1-Pyrroline-3-hydroxy-5-carboxylate + NAD+ + 2 H2O <=> L-erythro-4-Hydroxyglutamate + NADH + H+ (R04444, EC 1.2.1.88). Catalysed by 1-pyrroline-5-carboxylate dehydrogenase: pruA.
* L-erythro-4-Hydroxyglutamate <=> L-1-Pyrroline-3-hydroxy-5-carboxylate. L-1-Pyrroline-3-hydroxy-5-carboxylate + NADP+ + 2 H2O <=> L-erythro-4-Hydroxyglutamate + NADPH + H+ (R04445, EC 1.2.1.88). Catalysed by 1-pyrroline-5-carboxylate dehydrogenase: pruA.
* L-erythro-4-Hydroxyglutamate <=> L-4-Hydroxyglutamate semialdehyde. L-erythro-4-Hydroxyglutamate + NADH + H+ <=> L-4-Hydroxyglutamate semialdehyde + NAD+ + H2O (R05051, EC 1.2.1.88). Catalysed by 1-pyrroline-5-carboxylate dehydrogenase: pruA.
* Glyoxylate <=> Glycolate. Glycolate + Acceptor <=> Glyoxylate + Reduced acceptor (R00476, EC 1.1.99.14). Catalysed by glycolate dehydrogenase FAD-linked subunit: L1857_04420, L1857_31500.
* Hydroxypyruvate <=> 2-Hydroxy-3-oxopropanoate (R01394, EC 5.3.1.22). Catalysed by hydroxypyruvate isomerase: L1857_24870.
* Acetaldehyde <=> Acetate. Acetaldehyde + NAD+ + H2O <=> Acetate + NADH + H+ (R00710, EC 1.2.1.3). Catalysed by aldehyde dehydrogenase (NAD+): L1857_08740, L1857_27570.
* Acetyl phosphate <=> Acetate. Acetyl phosphate + H2O <=> Acetate + Orthophosphate (R00317, EC 3.6.1.7). Catalysed by acylphosphatase: L1857_10540.
* L-Cysteate <=> 3-Sulfopyruvate. L-Cysteate + 2-Oxoglutarate <=> 3-Sulfopyruvate + L-Glutamate (R02433, EC 2.6.1.1). Catalysed by aspartate aminotransferase: L1857_20145.
* 3-Sulfinylpyruvate <=> 3-Sulfino-L-alanine. 3-Sulfino-L-alanine + 2-Oxoglutarate <=> 3-Sulfinylpyruvate + L-Glutamate (R02619, EC 2.6.1.1). Catalysed by aspartate aminotransferase: L1857_20145.
* Sulfoacetaldehyde <=> Acetyl phosphate. Sulfoacetaldehyde + Orthophosphate <=> Acetyl phosphate + Sulfite (R05651, EC 2.3.3.15). Catalysed by sulfoacetaldehyde acetyltransferase: xsc (L1857_21790), xsc (L1857_22690).
* Mercaptopyruvate <=> L-Cysteine. L-Cysteine + 2-Oxoglutarate <=> Mercaptopyruvate + Glutamate (R00896, EC 2.6.1.1). Catalysed by aspartate aminotransferase: L1857_20145.
* Phosphoenolpyruvate <=> Pyruvate. Nucleoside triphosphate + Pyruvate <=> NDP + Phosphoenolpyruvate (R02320, EC 2.7.1.40). Catalysed by pyruvate kinase: pyk.
* Phosphoenolpyruvate <=> Enolpyruvoyl-2-diphospho-5'-guanosine. Phosphoenolpyruvate + GTP <=> Enolpyruvoyl-2-diphospho-5'-guanosine + Diphosphate (R12646, EC 2.7.7.105). Catalysed by 2-phospho-L-lactate/phosphoenolpyruvate guanylyltransferase: cofC.
* Enolpyruvoyl-2-diphospho-5'-guanosine <=> Dehydro coenzyme F420-0. Enolpyruvoyl-2-diphospho-5'-guanosine + 7,8-Didemethyl-8-hydroxy-5-deazariboflavin <=> GMP + Dehydro coenzyme F420-0 (R12648, EC 2.7.8.28). Catalysed by LPPG:FO 2-phospho-L-lactate transferase: cofD.
* 2-Oxoglutarate <=> Succinyl-CoA. 2-Oxoglutarate + CoA + NAD+ <=> Succinyl-CoA + CO2 + NADH + H+ (R08549, EC 1.2.1.105). Catalysed by dihydrolipoyl dehydrogenase: lpdA; multifunctional 2-oxoglutarate metabolism enzyme: L1857_31725.
* D-Glutamate <=> D-Glutamine. D-Glutamine + H2O <=> D-Glutamate + Ammonia (R01579, EC 3.5.1.2). Catalysed by phosphoribosylformylglycinamidine synthase subunit PurQ / glutaminase: purQ.
* (3S)-Citramalyl-CoA <=> (S)-2-Methylmalate. Succinyl-CoA + (S)-2-Methylmalate <=> Succinate + (3S)-Citramalyl-CoA (R03154, EC 2.8.3.22). Catalysed by itaconate CoA-transferase: L1857_03960.
* trans,trans-Farnesyl diphosphate <=> (1E,4S,5E,7R)-Germacra-1(10),5-dien-11-ol. trans,trans-Farnesyl diphosphate + H2O <=> (1E,4S,5E,7R)-Germacra-1(10),5-dien-11-ol + Diphosphate (R07647, EC 4.2.3.22). Catalysed by germacradienol/geosmin synthase: L1857_15985.
* 2-Methylprop-2-enoyl-CoA <=> (S)-3-Hydroxyisobutyryl-CoA. 2-Methylprop-2-enoyl-CoA + H2O <=> (S)-3-Hydroxyisobutyryl-CoA (R04224, EC 4.2.1.17). Catalysed by 3-hydroxyacyl-CoA dehydrogenase / enoyl-CoA hydratase / 3-hydroxybutyryl-CoA epimerase: L1857_31510.
* (S)-Methylmalonate semialdehyde <=> Methylmalonate. (S)-Methylmalonate semialdehyde + NAD+ + H2O <=> Methylmalonate + NADH + H+ (R03869, EC 1.2.1.3). Catalysed by aldehyde dehydrogenase (NAD+): L1857_08740, L1857_27570.
* (S)-Methylmalonate semialdehyde <=> L-3-Aminoisobutanoate. L-3-Aminoisobutanoate + 2-Oxoglutarate <=> (S)-Methylmalonate semialdehyde + L-Glutamate (R04188, EC 2.6.1.22). Catalysed by 4-aminobutyrate aminotransferase / (S)-3-amino-2-methylpropionate transaminase / 5-aminovalerate transaminase: gabT.
* 2-Methylpropanoyl-CoA <=> [Dihydrolipoyllysine-residue (2-methylpropanoyl)transferase] S-(2-methylpropanoyl)dihydrolipoyllysine. 2-Methylpropanoyl-CoA + Enzyme N6-(dihydrolipoyl)lysine <=> CoA + [Dihydrolipoyllysine-residue (2-methylpropanoyl)transferase] S-(2-methylpropanoyl)dihydrolipoyllysine (R02662, EC 2.3.1.168). Catalysed by 2-oxoisovalerate dehydrogenase E2 component (dihydrolipoyl transacylase): L1857_03080, L1857_22630.
* Phenylpyruvate <=> 2-Hydroxyphenylacetate. Phenylpyruvate + Oxygen <=> 2-Hydroxyphenylacetate + CO2 (R01372, EC 1.13.11.27). Catalysed by 4-hydroxyphenylpyruvate dioxygenase: hppD.
* 2-Phenylacetamide <=> Phenylacetic acid. 2-Phenylacetamide + H2O <=> Phenylacetic acid + Ammonia (R02540, EC 3.5.1.4). Catalysed by amidase: L1857_26845, L1857_32480.
* Phenylacetic acid <=> Phenylacetaldehyde. Phenylacetaldehyde + NAD+ + H2O <=> Phenylacetic acid + NADH + H+ (R02536, EC 1.2.1.39). Catalysed by phenylacetaldehyde dehydrogenase: L1857_12525.
* Maleylpyruvate <=> 3-Fumarylpyruvate (R03868, EC 5.2.1.4). Catalysed by maleylpyruvate isomerase: L1857_24110.
* L-Phenylalanine <=> 2-Phenylacetamide. L-Phenylalanine + Oxygen <=> 2-Phenylacetamide + CO2 (R00698, EC 1.11.1.21). Catalysed by catalase-peroxidase: katG (L1857_18350).
* 4-Hydroxyphenylacetaldehyde <=> 4-Hydroxyphenylacetate. 4-Hydroxyphenylacetaldehyde + NAD+ + H2O <=> 4-Hydroxyphenylacetate + NADH + H+ (R02695, EC 1.2.1.39). Catalysed by phenylacetaldehyde dehydrogenase: L1857_12525.
* 4-Hydroxyphenylacetate <=> 3,4-Dihydroxyphenylacetate. 4-Hydroxyphenylacetate + Oxygen + NADH + H+ <=> 3,4-Dihydroxyphenylacetate + NAD+ + H2O (R02698, EC 1.14.14.9). Catalysed by flavin reductase (NADH): L1857_18540.
* Mandelonitrile <=> Prunasin. Prunasin + H2O <=> Mandelonitrile + D-Glucose (R02558, EC 3.2.1.21). Catalysed by beta-glucosidase: L1857_14305, L1857_19745; beta-glucosidase: L1857_02880.
* Prunasin <=> Amygdalin. Prunasin + D-Glucose <=> Amygdalin + H2O (R02985, EC 3.2.1.21). Catalysed by beta-glucosidase: L1857_14305, L1857_19745; beta-glucosidase: L1857_02880.
* Quercetin <=> Isoquercitrin. Isoquercitrin + H2O <=> Quercetin + beta-D-Glucose (R13065, EC 3.2.1.21). Catalysed by beta-glucosidase: L1857_14305, L1857_19745; beta-glucosidase: L1857_02880.
* 4-Coumaryl alcohol <=> p-Hydroxyphenyl lignin (R04007, EC 1.11.1.21). Catalysed by catalase-peroxidase: katG.
* Coniferyl alcohol <=> Guaiacyl lignin (R02596, EC 1.11.1.21). Catalysed by catalase-peroxidase: katG.
* Sinapyl alcohol <=> Syringyl lignin (R03919, EC 1.11.1.21). Catalysed by catalase-peroxidase: katG.
* Itaconate <=> Itaconyl-CoA. ATP + Itaconate + CoA <=> ADP + Orthophosphate + Itaconyl-CoA (R02404, EC 6.2.1.5). Catalysed by succinyl-CoA synthetase alpha subunit: sucD; succinyl-CoA synthetase beta subunit: sucC.
* Itaconate <=> Itaconyl-CoA. Succinyl-CoA + Itaconate <=> Succinate + Itaconyl-CoA (R02407, EC 2.8.3.-). Catalysed by itaconate CoA-transferase: L1857_03960.
* 2-Deoxy-5-keto-D-gluconic acid 6-phosphate <=> 2-Deoxy-5-keto-D-gluconic acid. 2-Deoxy-5-keto-D-gluconic acid + ATP <=> 2-Deoxy-5-keto-D-gluconic acid 6-phosphate + ADP (R05661, EC 2.7.1.92). Catalysed by 5-dehydro-2-deoxygluconokinase: iolC (L1857_20905).
* D-Fructose 6-phosphate <=> D-Fructose 1,6-bisphosphate. Diphosphate + D-Fructose 6-phosphate <=> Orthophosphate + D-Fructose 1,6-bisphosphate (R00764, EC 2.7.1.90). Catalysed by ATP-dependent phosphofructokinase / diphosphate-dependent phosphofructokinase: L1857_27220.
* D-Ribulose 5-phosphate <=> D-Ribulose. ATP + D-Ribulose <=> ADP + D-Ribulose 5-phosphate (R01526, EC 2.7.1.47). Catalysed by D-ribulokinase: L1857_34755.
* GDP <=> GTP. GTP + Pyruvate <=> GDP + Phosphoenolpyruvate (R00430, EC 2.7.1.40). Catalysed by pyruvate kinase: pyk.
* Guanine <=> GMP. GMP + Diphosphate <=> Guanine + 5-Phospho-alpha-D-ribose 1-diphosphate (R01229, EC 2.4.2.8). Catalysed by hypoxanthine phosphoribosyltransferase: hpt (L1857_35000).
* Xanthine <=> Xanthosine 5'-phosphate. Xanthosine 5'-phosphate + Diphosphate <=> Xanthine + 5-Phospho-alpha-D-ribose 1-diphosphate (R02142, EC 2.4.2.8). Catalysed by hypoxanthine phosphoribosyltransferase: hpt.
* Xanthosine 5'-phosphate <=> Xanthosine. Xanthosine 5'-phosphate + H2O <=> Xanthosine + Orthophosphate (R02719, EC 3.1.3.5). Catalysed by 5'-nucleotidase: L1857_01570; 5'-nucleotidase: L1857_33975.
* dGTP <=> dGMP. dGTP + H2O <=> dGMP + Diphosphate (R01855, EC 3.6.1.-). Catalysed by XTP/dITP diphosphohydrolase: rdgB (L1857_09720).
* Deoxyguanosine <=> dGMP. dGMP + H2O <=> Deoxyguanosine + Orthophosphate (R01968, EC 3.1.3.5). Catalysed by 5'-nucleotidase: L1857_01570; 5'-nucleotidase: L1857_33975.
* Tetrahydrofolate <=> 10-Formyltetrahydrofolate. 10-Formyltetrahydrofolate + H2O <=> Formate + Tetrahydrofolate (R00944, EC 3.5.1.10). Catalysed by formyltetrahydrofolate deformylase: purU (L1857_04670), purU (L1857_25555).
* Tetrahydrofolate <=> 5,10-Methenyltetrahydrofolate. 5'-Phosphoribosylglycinamide + 5,10-Methenyltetrahydrofolate + H2O <=> 5'-Phosphoribosyl-N-formylglycinamide + Tetrahydrofolate (R04326, EC 2.1.2.2). Catalysed by phosphoribosylglycinamide formyltransferase 1: purN.
* Adenosine <=> Adenine. Adenosine + Orthophosphate <=> Adenine + alpha-D-Ribose 1-phosphate (R01561, EC 2.4.2.1). Catalysed by purine-nucleoside/S-methyl-5'-thioadenosine phosphorylase / adenosine deaminase: pgeF.
* AMP <=> Adenine. AMP + Diphosphate <=> Adenine + 5-Phospho-alpha-D-ribose 1-diphosphate (R00190, EC 2.4.2.7). Catalysed by adenine phosphoribosyltransferase: L1857_17260.
* dATP <=> dADP. dATP + Pyruvate <=> dADP + Phosphoenolpyruvate (R01138, EC 2.7.1.40). Catalysed by pyruvate kinase: pyk.
* dADP <=> dAMP. ATP + dAMP <=> ADP + dADP (R01547, EC 2.7.4.3). Catalysed by adenylate kinase: L1857_05910.
* dAMP <=> Deoxyadenosine. dAMP + H2O <=> Deoxyadenosine + Orthophosphate (R02088, EC 3.1.3.5). Catalysed by 5'-nucleotidase: L1857_01570; 5'-nucleotidase: L1857_33975.
* Methanesulfonic acid <=> Sulfite. Methanesulfonic acid + Reduced FMN + Oxygen <=> FMN + Sulfite + H2O + Formaldehyde (R10206, EC 1.14.14.34, 1.14.14.5). Catalysed by FMN reductase: L1857_00070, L1857_24180.
* Cob(I)yrinate a,c diamide <=> Adenosyl cobyrinate a,c diamide. Cob(I)yrinate a,c diamide + ATP <=> Adenosyl cobyrinate a,c diamide + Triphosphate (R05220, EC 2.5.1.17). Catalysed by cob(I)alamin adenosyltransferase: L1857_09450; cob(I)alamin adenosyltransferase: cobO.
* 1-(5'-Phosphoribosyl)-5-amino-4-imidazolecarboxamide <=> 5-Amino-4-imidazolecarboxyamide. 1-(5'-Phosphoribosyl)-5-amino-4-imidazolecarboxamide + Diphosphate <=> 5-Amino-4-imidazolecarboxyamide + 5-Phospho-alpha-D-ribose 1-diphosphate (R04378, EC 2.4.2.7). Catalysed by adenine phosphoribosyltransferase: L1857_17260.
* IMP <=> Hypoxanthine. IMP + Diphosphate <=> Hypoxanthine + 5-Phospho-alpha-D-ribose 1-diphosphate (R01132, EC 2.4.2.8). Catalysed by hypoxanthine phosphoribosyltransferase: hpt.
* Dimethylallyl diphosphate <=> tRNA containing 6-isopentenyladenosine. Dimethylallyl diphosphate + tRNA adenine <=> Diphosphate + tRNA containing 6-isopentenyladenosine (R01122, EC 2.5.1.75). Catalysed by tRNA dimethylallyltransferase: miaA (L1857_27730).
* 3-Methyl-2-oxobutanoic acid <=> L-Valine. L-Valine + H2O + NAD+ <=> 3-Methyl-2-oxobutanoic acid + Ammonia + NADH + H+ (R01434, EC 1.4.1.23). Catalysed by valine dehydrogenase (NAD+): L1857_30080, L1857_34545.
* 3-Methyl-2-oxobutanoic acid <=> [Dihydrolipoyllysine-residue (2-methylpropanoyl)transferase] S-(2-methylpropanoyl)dihydrolipoyllysine. 3-Methyl-2-oxobutanoic acid + Enzyme N6-(lipoyl)lysine <=> [Dihydrolipoyllysine-residue (2-methylpropanoyl)transferase] S-(2-methylpropanoyl)dihydrolipoyllysine + CO2 (R01701, EC 1.2.4.4). Catalysed by 2-oxoisovalerate dehydrogenase E1 component subunit alpha: pdhA, L1857_18185, L1857_22620; 2-oxoisovalerate dehydrogenase E1 component subunit beta: L1857_03085, L1857_18190, L1857_22625.
* 2-Oxobutanoate <=> 2-(alpha-Hydroxypropyl)thiamine diphosphate. 2-Oxobutanoate + Thiamin diphosphate <=> 2-(alpha-Hydroxypropyl)thiamine diphosphate + CO2 (R10996, EC 1.2.4.4). Catalysed by 2-oxoisovalerate dehydrogenase E1 component subunit alpha: pdhA, L1857_18185, L1857_22620; 2-oxoisovalerate dehydrogenase E1 component subunit beta: L1857_03085, L1857_18190, L1857_22625.
* 2-(alpha-Hydroxypropyl)thiamine diphosphate <=> Enzyme N6-(S-propyldihydrolipoyl)lysine. 2-(alpha-Hydroxypropyl)thiamine diphosphate + Enzyme N6-(lipoyl)lysine <=> Enzyme N6-(S-propyldihydrolipoyl)lysine + Thiamin diphosphate (R10997, EC 1.2.4.4). Catalysed by 2-oxoisovalerate dehydrogenase E1 component subunit alpha: pdhA, L1857_18185, L1857_22620; 2-oxoisovalerate dehydrogenase E1 component subunit beta: L1857_03085, L1857_18190, L1857_22625.
* (S)-3-Methyl-2-oxopentanoic acid <=> [Dihydrolipoyllysine-residue (2-methylpropanoyl)transferase] S-(2-methylbutanoyl)dihydrolipoyllysine. (S)-3-Methyl-2-oxopentanoic acid + Enzyme N6-(lipoyl)lysine <=> [Dihydrolipoyllysine-residue (2-methylpropanoyl)transferase] S-(2-methylbutanoyl)dihydrolipoyllysine + CO2 (R04225, EC 1.2.4.4). Catalysed by 2-oxoisovalerate dehydrogenase E1 component subunit alpha: pdhA, L1857_18185, L1857_22620; 2-oxoisovalerate dehydrogenase E1 component subunit beta: L1857_03085, L1857_18190, L1857_22625.
* (S)-2-Methylbutanoyl-CoA <=> [Dihydrolipoyllysine-residue (2-methylpropanoyl)transferase] S-(2-methylbutanoyl)dihydrolipoyllysine. (S)-2-Methylbutanoyl-CoA + Enzyme N6-(dihydrolipoyl)lysine <=> CoA + [Dihydrolipoyllysine-residue (2-methylpropanoyl)transferase] S-(2-methylbutanoyl)dihydrolipoyllysine (R03174, EC 2.3.1.168). Catalysed by 2-oxoisovalerate dehydrogenase E2 component (dihydrolipoyl transacylase): L1857_03080, L1857_22630.
* alpha-D-Glucose <=> D-Fructose (R00878, EC 5.3.1.5). Catalysed by xylose isomerase: xylA (L1857_16895).
* D-Fructose <=> D-Fructose 6-phosphate. ATP + D-Fructose <=> ADP + D-Fructose 6-phosphate (R00760, EC 2.7.1.4). Catalysed by fructokinase: L1857_33685.
* D-Fructose 1-phosphate <=> Glycerone phosphate. D-Fructose 1-phosphate <=> Glycerone phosphate + D-Glyceraldehyde (R02568, EC 4.1.2.13). Catalysed by fructose-bisphosphate aldolase, class II: fbaA.
* alpha-D-Glucose <=> beta-D-Glucose (R01602, EC 5.1.3.3). Catalysed by aldose 1-epimerase: L1857_33710.
* beta-D-Glucose <=> beta-D-Glucose 6-phosphate. ATP + beta-D-Glucose <=> ADP + beta-D-Glucose 6-phosphate (R01600, EC 2.7.1.2). Catalysed by glucokinase: L1857_26940, L1857_27470.
* beta-D-Glucose <=> beta-D-Glucose 6-phosphate. Polyphosphate + beta-D-Glucose <=> Polyphosphate + beta-D-Glucose 6-phosphate (R02187, EC 2.7.1.63). Catalysed by polyphosphate glucokinase: L1857_26670.
* alpha-D-Glucose 6-phosphate <=> alpha-D-Glucose. Protein N(pi)-phospho-L-histidine + D-Glucose <=> Protein histidine + alpha-D-Glucose 6-phosphate (R02738, EC 2.7.1.199). Catalysed by sugar PTS system EIIA component: L1857_23710.
* CMP <=> Cytidine. CMP + H2O <=> Cytidine + Orthophosphate (R00511, EC 3.1.3.5). Catalysed by 5'-nucleotidase: L1857_01570; 5'-nucleotidase: L1857_33975.
* CDP <=> CMP. ATP + CMP <=> ADP + CDP (R00512, EC 2.7.4.25). Catalysed by CMP/dCMP kinase: cmk (L1857_16350).
* dCTP <=> dUTP. dCTP + H2O <=> dUTP + Ammonia (R02325, EC 3.5.4.13). Catalysed by dCTP deaminase: dcd (L1857_00725).
* L-Lysine <=> (3S)-3,6-Diaminohexanoate (R00461, EC 5.4.3.2). Catalysed by lysine 2,3-aminomutase: L1857_20340.
* Chitin <=> N-Acetyl-D-glucosamine. Chitin + H2O <=> N-Acetyl-D-glucosamine + Chitin (R01206, EC 3.2.1.14). Catalysed by chitinase: L1857_27215.
* Chitin <=> Chitobiose. Chitin + H2O <=> Chitobiose + Chitin (R02334, EC 3.2.1.14). Catalysed by chitinase: L1857_27215.
* Chitobiose <=> N-Acetyl-D-glucosamine. Chitobiose + H2O <=> 2 N-Acetyl-D-glucosamine (R00022, EC 3.2.1.52). Catalysed by beta-N-acetylhexosaminidase: L1857_04480, L1857_35175; hexosaminidase: L1857_33045.
* Uroporphyrinogen I <=> Coproporphyrinogen I. Uroporphyrinogen I <=> Coproporphyrinogen I + 4 CO2 (R04972, EC 4.1.1.37). Catalysed by uroporphyrinogen decarboxylase: hemE.
* Protoporphyrin <=> Magnesium protoporphyrin. ATP + Protoporphyrin + Magnesium cation + H2O <=> ADP + Orthophosphate + Magnesium protoporphyrin + 2 H+ (R03877, EC 6.6.1.1). Catalysed by magnesium chelatase subunit I: L1857_20675.
* UMP <=> Uridine. UMP + H2O <=> Uridine + Orthophosphate (R00963, EC 3.1.3.5). Catalysed by 5'-nucleotidase: L1857_01570; 5'-nucleotidase: L1857_33975.
* UMP <=> Uracil. UMP + Diphosphate <=> Uracil + 5-Phospho-alpha-D-ribose 1-diphosphate (R00966, EC 2.4.2.9). Catalysed by uracil phosphoribosyltransferase: upp (L1857_06735); pyrimidine operon attenuation protein / uracil phosphoribosyltransferase: pyrR (L1857_23610).
* Thiamin diphosphate <=> Thiamin monophosphate. Thiamin diphosphate + H2O <=> Thiamin monophosphate + Orthophosphate (R00615, EC 3.6.1.-). Catalysed by ribosome biogenesis GTPase / thiamine phosphate phosphatase: rsgA.
* Thiamin diphosphate <=> Thiamin triphosphate. Thiamin diphosphate + ADP <=> Thiamin triphosphate + AMP (R11319, EC 2.7.4.3). Catalysed by adenylate kinase: L1857_05910.
* 1-Phosphatidyl-D-myo-inositol <=> Phosphatidyl-myo-inositol monomannoside. GDP-D-mannose + 1-Phosphatidyl-D-myo-inositol <=> GDP + Phosphatidyl-myo-inositol monomannoside (R12038, EC 2.4.1.345). Catalysed by phosphatidyl-myo-inositol alpha-mannosyltransferase: L1857_17185.
* Menaquinone <=> Menaquinol. Menaquinone + H+ + NADH <=> Menaquinol + NAD+ (R02964, EC 1.6.5.2). Catalysed by NAD(P)H dehydrogenase (quinone): wrbA (L1857_15190).
* 4-Hydroxybenzoate <=> 4-Hydroxybenzaldehyde. 4-Hydroxybenzaldehyde + NAD+ + H2O <=> 4-Hydroxybenzoate + NADH + H+ (R01293, EC 1.2.1.28). Catalysed by benzaldehyde dehydrogenase (NAD): L1857_23840.
* Links Ubiquinol and Ubiquinone. 2 Ubiquinol + Oxygen + 4 H+ <=> 2 Ubiquinone + 2 H2O + 4 H+ (R11325, EC 7.1.1.7). Catalysed by cytochrome bd ubiquinol oxidase subunit II: cydB (L1857_03295).
* L-Homocysteine <=> L-Methionine. S-Methyl-L-methionine + L-Homocysteine <=> 2 L-Methionine (R11063, EC 2.1.1.10). Catalysed by homocysteine S-methyltransferase: mmuM (L1857_17360).
* UDP-N-acetylmuramoyl-L-alanyl-D-glutamyl-6-carboxy-L-lysyl-D-alanyl-D-alanine <=> Undecaprenyl-diphospho-N-acetylmuramoyl-L-alanyl-D-glutamyl-meso-2,6-diaminopimeloyl-D-alanyl-D-alanine. UDP-N-acetylmuramoyl-L-alanyl-D-glutamyl-6-carboxy-L-lysyl-D-alanyl-D-alanine + di-trans,poly-cis-Undecaprenyl phosphate <=> UMP + Undecaprenyl-diphospho-N-acetylmuramoyl-L-alanyl-D-glutamyl-meso-2,6-diaminopimeloyl-D-alanyl-D-alanine (R05630, EC 2.7.8.13). Catalysed by phospho-N-acetylmuramoyl-pentapeptide-transferase: mraY (L1857_15400).
* alpha,alpha-Trehalose <=> D-Glucose. alpha,alpha-Trehalose + Orthophosphate <=> D-Glucose + beta-D-Glucose 1-phosphate (R02727, EC 2.4.1.64). Catalysed by alpha,alpha-trehalose phosphorylase: L1857_15560.
* Cellobiose <=> D-Glucose. Cellobiose + H2O <=> 2 D-Glucose (R00306, EC 3.2.1.21). Catalysed by beta-glucosidase: L1857_14305, L1857_19745; beta-glucosidase: L1857_02880.
* Cellodextrin <=> Cellobiose. Cellodextrin + (n-2) H2O <=> (n-2) D-Glucose + Cellobiose (R02887, EC 3.2.1.21). Catalysed by beta-glucosidase: L1857_14305, L1857_19745; beta-glucosidase: L1857_02880.
* beta-D-Glucoside <=> D-Glucose. beta-D-Glucoside + H2O <=> D-Glucose + ROH (R03527, EC 3.2.1.21). Catalysed by beta-glucosidase: L1857_14305, L1857_19745; beta-glucosidase: L1857_02880.
* D-Glucuronolactone <=> D-Glucarate. D-Glucuronolactone + NAD+ + 2 H2O <=> D-Glucarate + NADH + H+ (R02957, EC 1.2.1.3). Catalysed by aldehyde dehydrogenase (NAD+): L1857_08740, L1857_27570.
* D-Glucarate <=> 5-Dehydro-4-deoxy-D-glucarate. D-Glucarate <=> 5-Dehydro-4-deoxy-D-glucarate + H2O (R02752, EC 4.2.1.40). Catalysed by glucarate dehydratase: gudD (L1857_25025).
* 5-Dehydro-4-deoxy-D-glucarate <=> 2,5-Dioxopentanoate. 5-Dehydro-4-deoxy-D-glucarate <=> 2,5-Dioxopentanoate + H2O + CO2 (R02279, EC 4.2.1.41). Catalysed by 5-dehydro-4-deoxyglucarate dehydratase: kdgD (L1857_25015).
* D-Glucarate <=> 2-Dehydro-3-deoxy-D-glucarate. D-Glucarate <=> 2-Dehydro-3-deoxy-D-glucarate + H2O (R08056, EC 4.2.1.40). Catalysed by glucarate dehydratase: gudD.
* L-Xylulose <=> L-Xylulose 1-phosphate. ATP + L-Xylulose <=> ADP + L-Xylulose 1-phosphate (R01902, EC 2.7.1.5). Catalysed by rhamnulokinase: L1857_13260.
* L-Arabinose <=> L-Ribulose (R01761, EC 5.3.1.4). Catalysed by L-arabinose isomerase: L1857_13255.
* Toluate <=> cis-1,2-Dihydroxy-4-methylcyclohexa-3,5-diene-1-carboxylate. Toluate + Oxygen + NADPH + H+ <=> cis-1,2-Dihydroxy-4-methylcyclohexa-3,5-diene-1-carboxylate + NADP+ (R05291, EC 1.14.12.-). Catalysed by benzoate/toluate 1,2-dioxygenase subunit alpha: benA; benzoate/toluate 1,2-dioxygenase subunit beta: benB.
* Indole-3-acetaldehyde <=> Indole-3-acetate. Indole-3-acetaldehyde + NAD+ + H2O <=> Indole-3-acetate + NADH + H+ (R02678, EC 1.2.1.3). Catalysed by aldehyde dehydrogenase (NAD+): L1857_08740, L1857_27570.
* (Indol-3-yl)acetamide <=> Indole-3-acetate. (Indol-3-yl)acetamide + H2O <=> Indole-3-acetate + Ammonia (R03096, EC 3.5.1.4). Catalysed by amidase: L1857_26845, L1857_32480.
* Phenylacetyl-CoA <=> Phenylacetic acid. Phenylacetyl-CoA + H2O <=> Phenylacetic acid + CoA (R09840, EC 3.1.2.-). Catalysed by acyl-CoA thioesterase: paaI (L1857_29040).
* 3-Oxoadipate <=> 2-Maleylacetate. 3-Oxoadipate + NAD+ <=> 2-Maleylacetate + NADH + H+ (R02988, EC 1.3.1.32). Catalysed by maleylacetate reductase: L1857_22510.
* 3-Oxoadipate <=> 2-Maleylacetate. 3-Oxoadipate + NADP+ <=> 2-Maleylacetate + NADPH + H+ (R02989, EC 1.3.1.32). Catalysed by maleylacetate reductase: L1857_22510.
* 3,4-Dihydroxyphenylacetaldehyde <=> 3,4-Dihydroxyphenylacetate. 3,4-Dihydroxyphenylacetaldehyde + NAD+ + H2O <=> 3,4-Dihydroxyphenylacetate + NADH + H+ (R03300, EC 1.2.1.39). Catalysed by phenylacetaldehyde dehydrogenase: L1857_12525.
* L-Formylkynurenine <=> Formylanthranilate. L-Formylkynurenine + H2O <=> Formylanthranilate + L-Alanine (R03936, EC 3.7.1.3). Catalysed by kynureninase: L1857_31170.
* Anthranilate <=> L-Kynurenine. L-Kynurenine + H2O <=> Anthranilate + L-Alanine (R00987, EC 3.7.1.3). Catalysed by kynureninase: L1857_31170.
* 3-Hydroxyanthranilate <=> Cinnavalininate. 2 3-Hydroxyanthranilate + 4 Oxygen <=> Cinnavalininate + 2 Superoxide + 2 Hydrogen peroxide + 2 H+ (R02670, EC 1.11.1.21). Catalysed by catalase-peroxidase: katG.
* Nicotinate D-ribonucleotide <=> Deamino-NAD+. Deamino-NAD+ + H2O <=> AMP + Nicotinate D-ribonucleotide (R03004, EC 3.6.1.22). Catalysed by NAD+ diphosphatase: nudC (L1857_07815).
* Nicotinate D-ribonucleotide <=> Nicotinate D-ribonucleoside. Nicotinate D-ribonucleotide + H2O <=> Nicotinate D-ribonucleoside + Orthophosphate (R03346, EC 3.1.3.5). Catalysed by 5'-nucleotidase: L1857_01570; 5'-nucleotidase: L1857_33975.
* NAD+ <=> NADP+. NADPH + NAD+ + H+ <=> NADP+ + NADH + H+ (R13176, EC 7.1.1.1). Catalysed by proton-translocating NAD(P)+ transhydrogenase subunit beta: pntB (L1857_18245).
* dGDP <=> dGTP. dGTP + Pyruvate <=> dGDP + Phosphoenolpyruvate (R01858, EC 2.7.1.40). Catalysed by pyruvate kinase: pyk.
* dGDP <=> dGMP. ATP + dGMP <=> ADP + dGDP (R02090, EC 2.7.4.8). Catalysed by guanylate kinase: gmk.
* dCDP <=> dCMP. ATP + dCMP <=> ADP + dCDP (R01665, EC 2.7.4.25). Catalysed by CMP/dCMP kinase: cmk.
* Links Enzyme N6-(lipoyl)lysine + 4-Methyl-2-oxopentanoate and [Dihydrolipoyllysine-residue (2-methylpropanoyl)transferase] S-(3-methylbutanoyl)dihydrolipoyllysine. 4-Methyl-2-oxopentanoate + Enzyme N6-(lipoyl)lysine <=> [Dihydrolipoyllysine-residue (2-methylpropanoyl)transferase] S-(3-methylbutanoyl)dihydrolipoyllysine + CO2 (R01702, EC 1.2.4.4). Catalysed by 2-oxoisovalerate dehydrogenase E1 component subunit alpha: pdhA, L1857_18185, L1857_22620; 2-oxoisovalerate dehydrogenase E1 component subunit beta: L1857_03085, L1857_18190, L1857_22625.
* GDP-mannose <=> GDP-D-mannuronate. GDP-mannose + H2O + 2 NAD+ <=> GDP-D-mannuronate + 2 NADH + 2 H+ (R00880, EC 1.1.1.132). Catalysed by GDP-mannose 6-dehydrogenase: L1857_05310.
* L-Alanine <=> Pyruvate. L-Alanine + NAD+ + H2O <=> Pyruvate + Ammonia + NADH + H+ (R00396, EC 1.4.1.1). Catalysed by alanine dehydrogenase: ald (L1857_21750), ald (L1857_31680).
* L-Alanine <=> D-Alanine (R00401, EC 5.1.1.1). Catalysed by alanine racemase: alr (L1857_06100).
* (1R,6S)-1,6-Dihydroxycyclohexa-2,4-diene-1-carboxylate <=> Benzoate. Benzoate + NADPH + H+ + Oxygen <=> (1R,6S)-1,6-Dihydroxycyclohexa-2,4-diene-1-carboxylate + NADP+ (R05622, EC 1.14.12.10). Catalysed by benzoate/toluate 1,2-dioxygenase subunit alpha: benA; benzoate/toluate 1,2-dioxygenase subunit beta: benB.
* L-Citrulline <=> L-Arginine. L-Arginine + H2O <=> L-Citrulline + Ammonia (R00552, EC 3.5.3.6). Catalysed by arginine deiminase: L1857_03250.
* 4-Guanidinobutanamide <=> 4-Guanidinobutanoate. 4-Guanidinobutanamide + H2O <=> 4-Guanidinobutanoate + Ammonia (R03180, EC 3.5.1.4). Catalysed by amidase: L1857_26845, L1857_32480.
* Indole <=> L-Tryptophan. L-Serine + Indole <=> L-Tryptophan + H2O (R00674, EC 4.2.1.20). Catalysed by tryptophan synthase alpha chain: trpA; tryptophan synthase beta chain: trpB.
* Pyridoxal phosphate <=> Pyridoxamine phosphate. Pyridoxamine phosphate + H2O + Oxygen <=> Pyridoxal phosphate + Ammonia + Hydrogen peroxide (R00277, EC 1.4.3.5). Catalysed by pyridoxamine 5'-phosphate oxidase: pdxH.
* D-Gluconic acid <=> D-Glucono-1,5-lactone. D-Glucono-1,5-lactone + H2O <=> D-Gluconic acid (R01519, EC 3.1.1.17). Catalysed by gluconolactonase: L1857_12595.
* D-Gluconic acid <=> 6-Phospho-D-gluconate. ATP + D-Gluconic acid <=> ADP + 6-Phospho-D-gluconate (R01737, EC 2.7.1.12). Catalysed by gluconokinase: L1857_07830.
* O-Phospho-L-serine <=> L-Cysteine. O-Phospho-L-serine + Hydrogen sulfide <=> L-Cysteine + Orthophosphate (R07274, EC 2.5.1.47). Catalysed by cysteine synthase: L1857_04955.
* Androstenedione <=> Androsta-1,4-diene-3,17-dione. Androstenedione + Acceptor <=> Androsta-1,4-diene-3,17-dione + Reduced acceptor (R09884, EC 1.3.99.4). Catalysed by 3-oxosteroid 1-dehydrogenase: L1857_26975.
* 3-[(3aS,4S,7aS)-7a-Methyl-1,5-dioxo-octahydro-1H-inden-4-yl]propanoate <=> 3-[(3aS,4S,7aS)-7a-Methyl-1,5-dioxo-octahydro-1H-inden-4-yl]propanoyl-CoA. ATP + 3-[(3aS,4S,7aS)-7a-Methyl-1,5-dioxo-octahydro-1H-inden-4-yl]propanoate + CoA <=> AMP + Diphosphate + 3-[(3aS,4S,7aS)-7a-Methyl-1,5-dioxo-octahydro-1H-inden-4-yl]propanoyl-CoA (R10769, EC 6.2.1.41). Catalysed by HIP---CoA ligase: L1857_25360.

Name of this pathway: Metabolic pathways - Amycolatopsis thermalba
KEGG pathway athm01100
